Gut microbiome atlas model msp_1081: Terpenoid backbone biosynthesis
Organism: Fusobacterium gonidiaformans (metagenomic species pangenome msp_1081)
16 reactions.
The model file names no subsystems; reactions are grouped by the subsystem or pathway that their identifiers have in BiGG, VMH, KEGG or MetaCyc, so a group may be only a fragment of its pathway.

reaction | equation | compartment | EC | gene rule | PMID
rxn01500: (R)-Mevalonate:NAD+ oxidoreductase (CoA-acetylating) | 2 NAD + CoA + Mevalonic acid <=> 2 NADH + 2 H+ + HMG-CoA | cytosol | 1.1.1.88 | - | -
rxn02322: ATP:(R)-5-phosphomevalonate phosphotransferase | ATP + 5-phosphomevalonate <=> ADP + 5-diphosphomevalonate | cytosol | 2.7.4.2 | - | -
rxn00829: ATP:(R)-5-diphosphomevalonate carboxy-lyase (dehydrating) | ATP + 5-diphosphomevalonate => ADP + Phosphate + CO2 + Isopentenyldiphosphate | cytosol | 4.1.1.33 | - | -
rxn00830: Isopentenyl-diphosphate delta3-delta2-isomerase | Isopentenyldiphosphate <=> DMAPP | cytosol | 5.3.3.2 | - | -
rxn01213: Dimethylallyl-diphosphate:isopentenyl-diphosphate | Isopentenyldiphosphate + DMAPP => PPi + Geranyldiphosphate | cytosol | 2.5.1.1, 2.5.1.10, 2.5.1.29 | - | -
rxn01466: Geranyl-diphosphate:isopentenyl-diphosphate geranyltrans-transferase | Isopentenyldiphosphate + Geranyldiphosphate => PPi + Farnesyldiphosphate | cytosol | 2.5.1.1, 2.5.1.10, 2.5.1.29 | - | -
rxn01486: trans,trans-Farnesyl-diphosphate:isopentenyl-diphosphate | Isopentenyldiphosphate + Farnesyldiphosphate => PPi + Geranylgeranyl diphosphate | cytosol | 2.5.1.29 | - | -
rxn10785: decaprenyl synthase | 7 Isopentenyldiphosphate + Farnesyldiphosphate => 7 PPi + all trans Decaprenyl diphosphate | cytosol | 2.5.1.91 | - | -
rxn04308: di-trans,poly-cis-Decaprenyl-diphosphate:isopentenyl-diphosphate | 7 Isopentenyldiphosphate + trans,trans,cis-Geranylgeranyl diphosphate => 7 PPi + Bactoprenyl diphosphate | cytosol | 2.5.1.31 | - | -
rxn03907: CTP: 2-C-Methyl-D-erythritol 4-phosphate cytidylyltransferase | CTP + 2-C-methyl-D-erythritol4-phosphate <=> PPi + 4--cytidine5-diphospho-2-C-methyl-D-erythritol | cytosol | 2.7.7.60 | - | -
rxn03908: ATP: 4-(Cytidine 5'-diphospho)-2-C-methyl-D-erythritol | ATP + 4--cytidine5-diphospho-2-C-methyl-D-erythritol <=> ADP + 2-phospho-4--cytidine5-diphospho-2-C-methyl-D-erythritol | cytosol | 2.7.1.148 | - | -
rxn03910: 2-Phospho-4-(cytidine 5'-diphospho)-2-C-methyl-D-erythritol | CMP + 2-C-methyl-D-erythritol2-4-cyclodiphosphate => 2-phospho-4--cytidine5-diphospho-2-C-methyl-D-erythritol | cytosol | 4.6.1.12 | - | -
rxn03958: 1-Deoxy-D-xylulose-5-phosphate isomeroreductase | NADP + 2-C-methyl-D-erythritol4-phosphate <=> NADPH + H+ + 1-deoxy-D-xylulose5-phosphate | cytosol | 1.1.1.267 | - | -
rxn14070: (E)-4-hydroxy-3-methylbut-2-en-1-yl-diphosphate:oxidized ferredoxinoxidoreductase (hydrating) | 2-C-methyl-D-erythritol2-4-cyclodiphosphate + 2 Reducedferredoxin <=> H2O + 1-Hydroxy-2-methyl-2-butenyl 4-diphosphate + 2 Oxidizedferredoxin | cytosol | 1.17.7.1 | - | -
rxn04113: isopentenyl-diphosphate:NAD(P)+ oxidoreductase | NADPH + H+ + 1-Hydroxy-2-methyl-2-butenyl 4-diphosphate => H2O + NADP + Isopentenyldiphosphate | cytosol | 1.17.1.2 | - | -
rxn08352: 1-hydroxy-2-methyl-2-(E)-butenyl 4-diphosphate reductase (dmpp) | NADH + H+ + 1-Hydroxy-2-methyl-2-butenyl 4-diphosphate => H2O + NAD + DMAPP | cytosol | 1.17.1.2 | - | -